Methane metabolism in Salmonella enterica subsp enterica serovar Typhi str Ty21a
Subsystem of AGORA2 Salmonella enterica subsp enterica serovar Typhi str Ty21a, a genome-scale metabolic model of Salmonella enterica subsp enterica serovar Typhi str Ty21a, version 2.01. It holds 4 reactions and 4 genes.

- D-arabino-6-Phospho-hex-3-ulose ⇌ D-Fructose 6-phosphate in the cytosol. 6-phospho-3-hexuloisomerase (EC 5.3.1.27), encoded by TY21A_RS19670 or WP_001149568.1.
- alpha,beta-Dihydroxyethyl-ThDP + formaldehyde ⇌ glycerone + proton + Thiamine diphosphate in the cytosol. alpha,beta-Dihydroxyethyl-TPP:formaldehyde glycolaldehydetransferase, encoded by WP_000006791.1.
- formaldehyde + D-xylulose 5-phosphate(2-) ⇌ glycerone + Glyceraldehyde 3-phosphate in the cytosol. D-Xylulose-5-phosphate:formaldehyde glycolaldehydetransferase, encoded by WP_000006791.1.
- S-(hydroxymethyl)glutathione(1-) + Nicotinamide adenine dinucleotide phosphate ⇌ S-formylglutathionate(1-) + proton + Nicotinamide adenine dinucleotide phosphate - reduced in the cytosol. S-(hydroxymethyl)glutathione:NADP+ oxidoreductase (EC 1.1.1.284), encoded by WP_000646123.1.